Organism: Bos taurus
Category: Metabolite Pathway / Metabolic
Propagated by homology from SMP0024383

Summary:
A triglyceride (TG, triacylglycerol, TAG, or triacylglyceride) is an ester derived from glycerol and three fatty acids. Triglycerides are the main constituents of body fat in humans and other animals, as well as vegetable fat. They are also present in the blood to enable the bidirectional transference of adipose fat and blood glucose from the liver, and are a major component of human skin oils. (Wikipedia) De novo biosynthesis of triglycerides is also known as the phosphatidic acid pathway, and it is mainly associated with the liver and adipose tissue. All membrane-localized enzymes are coloured dark green in the image. First, dihydroxyacetone phosphate (or glycerone phosphate) from glycolysis is used by the cytosolic enzyme glycerol-3-phosphate dehydrogenase [NAD(+)] to synthesize sn-glycerol 3-phosphate. Second, the mitochondrial outer membrane enzyme glycerol-3-phosphate acyltransferase esterifies an acyl-group to the sn-1 position of sn-glycerol 3-phosphate to form 1-acyl-sn-glycerol 3-phosphate (lysophosphatidic acid or LPA). The next three steps are localized to the endoplasmic reticulum membrane. The enzyme 1-acyl-sn-glycerol-3-phosphate acyltransferase converts LPA into phosphatidic acid (1,2-diacyl-sn-glycerol 3-phosphate) by esterifying an acyl-group to the sn-2 position of the glycerol backbone. Next, magnesium-dependent phosphatidate phosphatase catalyzes the conversion of phosphatidic acid into diacylglycerol. Last, the enzyme diacylglycerol O-acyltransferase synthesizes triacylglycerol from diacylglycerol and a fatty acyl-CoA.

Reactions among these elements:
1. Dihydroxyacetone phosphate + NADH => Glycerol 3-phosphate + NAD; enzyme: Glycerol-3-phosphate dehydrogenase [NAD(+)], cytoplasmic (GPD1)
2. Linoleoyl-CoA + Glycerol 3-phosphate => Coenzyme A + LysoPA(18:2(9Z,12Z)/0:0); enzyme: Glycerol-3-phosphate acyltransferase (GNPAT), glycerol-3-phosphate acyltransferase
3. LysoPA(18:2(9Z,12Z)/0:0) + Eicosatetraenoyl-CoA => Coenzyme A + PA(18:2(9Z,12Z)/20:4(8Z,11Z,14Z,17Z)); enzyme: 1-Acyl-sn-glycerol-3-phosphate acyltransferase (AGPAT1)
4. PA(18:2(9Z,12Z)/20:4(8Z,11Z,14Z,17Z)) + Water => DG(18:2(9Z,12Z)/20:4(8Z,11Z,14Z,17Z)/0:0) + Phosphate; enzyme: Phosphatidate phosphatase
5. DG(18:2(9Z,12Z)/20:4(8Z,11Z,14Z,17Z)/0:0) + Stearidonoyl-CoA => TG(18:2(9Z,12Z)/20:4(8Z,11Z,14Z,17Z)/18:4(6Z,9Z,12Z,15Z)) + Coenzyme A; enzyme: Diacylglycerol O-acyltransferase

Proteins:
Glycerol-3-phosphate dehydrogenase [NAD(+)], cytoplasmic (GPD1, Q5EA88)

Metabolites:
Coenzyme A; DG(18:2(9Z,12Z)/20:4(8Z,11Z,14Z,17Z)/0:0); Dihydroxyacetone phosphate; Eicosatetraenoyl-CoA; Glycerol 3-phosphate; Hydrogen Ion; Linoleoyl-CoA; LysoPA(18:2(9Z,12Z)/0:0); NAD; NADH; PA(18:2(9Z,12Z)/20:4(8Z,11Z,14Z,17Z)); Phosphate; Stearidonoyl-CoA; TG(18:2(9Z,12Z)/20:4(8Z,11Z,14Z,17Z)/18:4(6Z,9Z,12Z,15Z)); Water

References:
PMID 16305752, PMID 16276094, PMID 11860120, PMID 19393038, PMID 11827942, PMID 12077321

Pathway: De Novo Triacylglycerol Biosynthesis TG(18:2(9Z,12Z)/20:4(8Z,11Z,14Z,17Z)/18:4(6Z,9Z,12Z,15Z)) (SMP0156796)